Histidine metabolism in Capsella rubella
Subsystem of Capsella_rubella_SEED_model (dengxiao01/model_contorl), a genome-scale metabolic model of Capsella rubella. It holds 10 reactions and 10 genes.
The model file names no subsystems; reactions are grouped by the subsystem or pathway that their identifiers have in BiGG, VMH, KEGG or MetaCyc, so a group may be only a fragment of its pathway.

- ATP + PRPP -> PPi + H+ + Phosphoribosyl-ATP in the stroma_0. 1 5 phospho D ribosyl ATP diphosphate phospho alpha D ribosyl transferase d0 (EC 2.4.2.17), encoded by Carubv10011733m or Carubv10020604m.
- H2O + Phosphoribosyl-ATP -> PPi + 2 H+ + Phosphoribosyl-AMP in the stroma_0. Phosphoribosyl-ATP pyrophosphohydrolase (EC 3.6.1.31), encoded by Carubv10009971m.
- H2O + Phosphoribosyl-AMP <-> phosphoribosylformiminoaicar-phosphate in the stroma_0. 1-(5-phospho-D-ribosyl)-AMP 1,6-hydrolase (EC 3.5.4.19), encoded by Carubv10009971m.
- H+ + phosphoribosylformiminoaicar-phosphate <-> phosphoribulosylformimino-AICAR-phosphate in the stroma_0. N 5 Phospho D ribosylformimino 5 amino 1 5 phospho D ribosyl 4 imidazolecarboxamide ketol isomerase d0 (EC 5.3.1.16), encoded by Carubv10023704m.
- L-Glutamine + phosphoribulosylformimino-AICAR-phosphate -> L-Glutamate + 2 H+ + D-erythro-imidazol-glycerol-phosphate + AICAR in the stroma_0. Imidazole-glycerol-3-phosphate synthase (EC 2.4.2.-, 4.1.3.-, 4.3.2.10), encoded by Carubv10006625m or Carubv10006625m.
- 2-Oxoglutarate + L-histidinol-phosphate <-> L-Glutamate + imidazole acetol-phosphate in the stroma_0. 5-Amino-2-oxopentanoate:2-oxoglutarate aminotransferase (EC 2.6.1.9), encoded by Carubv10020377m.
- D-erythro-imidazol-glycerol-phosphate -> H2O + imidazole acetol-phosphate in the stroma_0. D-erythro-1-(Imidazol-4-yl)glycerol 3-phosphate hydro-lyase (EC 4.2.1.19), encoded by Carubv10005413m or Carubv10015773m.
- H2O + L-histidinol-phosphate <-> Phosphate + L-Histidinol in the stroma_0. L histidinol phosphate phosphatase d0 (EC 3.1.3.15), encoded by Carubv10007096m.
- NAD + L-Histidinol <-> NADH + H+ + L-Histidinal in the stroma_0. L-Histidinol:NAD+ oxidoreductase (EC 1.1.1.23), encoded by Carubv10026351m.
- H2O + NAD + L-Histidinal <-> NADH + 2 H+ + L-Histidine in the stroma_0. L-Histidinal:NAD+ oxidoreductase (EC 1.1.1.23), encoded by Carubv10026351m.

Genes: Carubv10011733m, Carubv10020604m, Carubv10026351m, Carubv10020377m, Carubv10005413m, Carubv10015773m, Carubv10009971m, Carubv10006625m, Carubv10023704m, Carubv10007096m